Glutathione metabolism in Lactiplantibacillus plantarum
Subsystem of Lactobacillus plantarum strain Nizo2484 (Tjmoutinho/Lactobacillus), a genome-scale metabolic model of Lactiplantibacillus plantarum. It holds 5 reactions and 5 genes.
The model file names no subsystems; reactions are grouped by the subsystem or pathway that their identifiers have in BiGG, VMH, KEGG or MetaCyc, so a group may be only a fragment of its pathway.

- H2O + Cys-Gly <-> Glycine + L-Cysteine in the cytosol. L-cysteinylglycine dipeptidase (EC 3.4.11.1, 3.4.11.2, 3.4.11.23), encoded by 1590_._203_._peg_._2362 or 1590_._203_._peg_._472.
- ATP + Glycine + gamma-Glutamylcysteine -> ADP + Phosphate + GSH + H+ in the cytosol. gamma-L-Glutamyl-L-cysteine:glycine ligase (ADP-forming) (EC 6.3.2.3), encoded by 1590_._203_._peg_._2641.
- H2O2 + 2 GSH -> 2 H2O + Oxidized glutathione in the cytosol. Glutathione:hydrogen-peroxide oxidoreductase (EC 1.11.1.9), encoded by 1590_._203_._peg_._2393 or 1590_._203_._peg_._2393.
- 2 GSH + H2S2O3 <-> H+ + Sulfite + Oxidized glutathione + H2S in the cytosol. Thiosulfate:thiol sulfurtransferase (EC 2.8.1.3), encoded by 1590_._203_._peg_._3189.
- ATP + L-Glutamate + L-Cysteine -> ADP + Phosphate + H+ + gamma-Glutamylcysteine in the cytosol. L-Glutamate:L-cysteine gamma-ligase (ADP-forming) (EC 6.3.2.2), encoded by 1590_._203_._peg_._2641.

Genes: 1590_._203_._peg_._2641, 1590_._203_._peg_._2362, 1590_._203_._peg_._472, 1590_._203_._peg_._2393, 1590_._203_._peg_._3189